One subsystem of blankName (saracardoso/Metabolic_Models), a genome-scale metabolic model of Homo sapiens: 4034 reactions and 586 genes (part 12 of 21).

reaction | equation | compartment | EC | gene rule | PMID
MAR08789 | nicotinamide D-ribonucleotide [cytosol] -> nicotinamide D-ribonucleotide [nucleus] | several | - | - | - Closed in the default model.
MAR08837 | phosphatidylinositol-4,5-bisphosphate [cytosol] -> phosphatidylinositol-4,5-bisphosphate [nucleus] | several | - | - | - Closed in the default model.
MAR08838 | 1-phosphatidyl-1D-myo-inositol-4-phosphate [cytosol] <-> 1-phosphatidyl-1D-myo-inositol-4-phosphate [nucleus] | several | - | - | -
MAR08839 | 1D-myo-inositol-1,3,4,5,6-pentakisphosphate [cytosol] <-> 1D-myo-inositol-1,3,4,5,6-pentakisphosphate [nucleus] | several | - | - | -
MAR08840 | 1D-myo-inositol-1,3,4,6-tetrakisphosphate [cytosol] <-> 1D-myo-inositol-1,3,4,6-tetrakisphosphate [nucleus] | several | - | - | -
MAR08841 | 1D-myo-inositol-1,4-bisphosphate [cytosol] -> 1D-myo-inositol-1,4-bisphosphate [nucleus] | several | - | - | - Closed in the default model.
MAR08842 | inositol-1-phosphate [cytosol] -> inositol-1-phosphate [nucleus] | several | - | - | - Closed in the default model.
MAR08843 | myo-inositol-hexakisphosphate [cytosol] -> myo-inositol-hexakisphosphate [nucleus] | several | - | - | - Closed in the default model.
MAR08844 | 1D-myo-inositol-bisdiphosphate-tetrakisphosphate [cytosol] -> 1D-myo-inositol-bisdiphosphate-tetrakisphosphate [nucleus] | several | - | - | - Closed in the default model.
MAR08845 | triphosphate [cytosol] -> triphosphate [nucleus] | several | - | - | - Closed in the default model.
MAR08909 | IDP [cytosol] -> IDP [nucleus] | several | - | - | - Closed in the default model.
MAR09673 | tetrahydrobiopterin [nucleus] -> tetrahydrobiopterin [cytosol] | several | - | - | - Closed in the default model.
Transport of 5,6,7,8-Tetrahydrobiopterin | tetrahydrobiopterin [cytosol] <-> tetrahydrobiopterin [extracellular] | several | - | - | 24870542
MAR09674 | 1,2-diacylglycerol-LD-TAG pool [nucleus] -> 1,2-diacylglycerol-LD-TAG pool [cytosol] | several | - | - | - Closed in the default model.
Diacylglycerol Transport | 1,2-diacylglycerol-LD-TAG pool [extracellular] <-> 1,2-diacylglycerol-LD-TAG pool [cytosol] | several | 2.7.1.107 | - | -
MAR00769 | glucosylceramide pool [cytosol] -> glucosylceramide pool [lysosome] | several | - | - | - Closed in the default model.
MAR00791 | D-galactosyl-N-acylsphingosine [cytosol] <-> D-galactosyl-N-acylsphingosine [lysosome] | several | - | - | -
MAR00796 | SM pool [cytosol] -> SM pool [lysosome] | several | - | - | - Closed in the default model.
MAR05249 | SM pool [lysosome] -> SM pool [endoplasmic reticulum] | several | - | - | -
MAR00771 | SM pool [cytosol] <-> SM pool [endoplasmic reticulum] | several | - | - | -
MAR00798 | sphingosine [cytosol] <-> sphingosine [lysosome] | several | - | - | -
MAR00802 | globotriaosylceramide [cytosol] <-> globotriaosylceramide [lysosome] | several | - | - | -
MAR00831 | GM1 [cytosol] -> GM1 [lysosome] | several | - | - | - Closed in the default model.
MAR00913 | psychosine [cytosol] <-> psychosine [lysosome] | several | - | - | -
MAR00929 | PAPS [cytosol] -> PAPS [lysosome] | several | - | - | - Closed in the default model.
MAR02087 | 4-hydroxy-17beta-estradiol [cytosol] -> 4-hydroxy-17beta-estradiol [lysosome] | several | - | - | - Closed in the default model.
MAR02090 | 17beta-estradiol-3,4-semiquinone [cytosol] -> 17beta-estradiol-3,4-semiquinone [lysosome] | several | - | - | - Closed in the default model.
MAR02101 | 17beta-estradiol-2,3-semiquinone [cytosol] <-> 17beta-estradiol-2,3-semiquinone [lysosome] | several | - | - | -
MAR03987 | chitobiose [extracellular] -> chitobiose [lysosome] | several | - | - | 17267599
MAR04887 | H2O [cytosol] -> H2O [lysosome] | several | - | - | 3888072, 4684694
MAR04907 | ADP [lysosome] + ATP [cytosol] -> ADP [cytosol] + ATP [lysosome] | several | - | NME1-NME2 or NME3 or NME4 or NME5 or NME7 or AK9 or NME6 or NME1 or NME2 | 1459, 18406340, 8132483, 14598172
MAR04962 | N-acetylglucosamine [lysosome] -> N-acetylglucosamine [cytosol] | several | - | - | 3988731, 6706970, 7050120
MAR04960 | N-acetylglucosamine [cytosol] -> N-acetylglucosamine [endoplasmic reticulum] | several | - | - | 3988731, 6706970, 7050120 Closed in the default model.
MAR05047 | Pi [lysosome] -> Pi [cytosol] | several | - | SLC25A19 | 8691743
MAR05048 | arginine [lysosome] -> arginine [cytosol] | several | - | SLC36A1 | 17466261, 7718542, 10049700, 10072483, 10391915, 10574970, 11004451, 11311135, 11389679, 11557028, 11564694, 11742812, 11827462, 12117417, 12824232, 14574404, 14770310, 7690540, 9751058, 9759917, 12883891, 16288981, 1904693, 4424190, 6432599, 9868191, 15465786, 16082501
MAR05049 | asparagine [lysosome] -> asparagine [cytosol] | several | - | SLC36A1 | 11452978
MAR05050 | aspartate [lysosome] -> aspartate [cytosol] | several | - | SLC36A1 | -
MAR05051 | cysteine [lysosome] -> cysteine [cytosol] | several | - | SLC36A1 | 911815
MAR05052 | glutamine [lysosome] -> glutamine [cytosol] | several | - | SLC36A1 | 11311135, 11742806, 15280038, 16785209, 9829974
MAR05053 | glycine [lysosome] -> glycine [cytosol] | several | - | SLC36A1 | 16171773, 911815 Closed in the default model.
MAR05054 | histidine [lysosome] -> histidine [cytosol] | several | - | SLC36A1 | 14770310, 11004451, 15465786, 16082501, 17466261, 7718542, 10049700, 10072483, 10391915, 10574970, 11311135, 11389679, 11557028, 11564694, 11742812, 11827462, 12117417, 12824232, 14574404, 7690540, 9751058, 9759917, 12883891, 16288981, 1904693, 4424190, 6432599, 9868191 Closed in the default model.
MAR05055 | leucine [lysosome] -> leucine [cytosol] | several | - | SLC36A1 | 911815, 12930836, 16288981
MAR05056 | lysine [lysosome] -> lysine [cytosol] | several | - | SLC36A1 | 17466261, 7718542, 10049700, 10072483, 10391915, 10574970, 11004451, 11311135, 11389679, 11557028, 11564694, 11742812, 11827462, 12117417, 12824232, 14574404, 14770310, 7690540, 9751058, 9759917, 12883891, 16288981, 1904693, 4424190, 6432599, 9868191, 15465786, 16082501
MAR05057 | methionine [lysosome] -> methionine [cytosol] | several | - | SLC36A1 | 12930836, 16288981, 911815, 10049700, 10574970, 11389679, 11557028, 11564694, 12824232, 14574404
MAR05058 | phenylalanine [lysosome] -> phenylalanine [cytosol] | several | - | SLC36A1 | 10049700, 10574970, 11389679, 11557028, 11564694, 12824232, 14574404
MAR05059 | proline [lysosome] -> proline [cytosol] | several | - | SLC36A1 | 11004451, 911815 Closed in the default model.
MAR05060 | serine [lysosome] -> serine [cytosol] | several | - | SLC36A1 | 11004451, 911815
MAR05061 | tryptophan [lysosome] -> tryptophan [cytosol] | several | - | SLC36A1 | -
MAR05062 | tyrosine [lysosome] -> tyrosine [cytosol] | several | - | OCA2 or SLC36A1 | 12930836, 16288981, 911815, 10049700, 10574970, 11389679, 11557028, 11564694, 12824232, 14574404
MAR05063 | valine [lysosome] -> valine [cytosol] | several | - | SLC36A1 | -
MAR05064 | alanine [lysosome] -> alanine [cytosol] | several | - | SLC36A1 | 4684694, 911815 Closed in the default model.
MAR05065 | isoleucine [lysosome] -> isoleucine [cytosol] | several | - | SLC36A1 | 11004451, 11078698, 11311135, 11742806, 16785209, 911815
MAR05066 | threonine [lysosome] -> threonine [cytosol] | several | - | SLC36A1 | 911815
MAR05067 | glutamate [lysosome] -> glutamate [cytosol] | several | - | SLC36A1 | -
MAR05226 | GM2A [cytosol] -> GM2A [lysosome] | several | - | - | - Closed in the default model.
MAR05228 | apocytochrome-C [cytosol] -> apocytochrome-C [lysosome] | several | - | - | - Closed in the default model.
MAR05230 | LPL [cytosol] -> LPL [lysosome] | several | - | - | - Closed in the default model.
MAR07199 | [protein]-L-serine [cytosol] -> [protein]-L-serine [lysosome] | several | - | - | - Closed in the default model.
MAR07198 | [protein]-L-serine [lysosome] <-> [protein]-L-serine [endoplasmic reticulum] | several | - | - | -
MAR07432 | [protein]-L-serine [Golgi apparatus] <-> [protein]-L-serine [lysosome] | several | - | - | -
MAR07252 | D-xylose [lysosome] -> D-xylose [cytosol] | several | - | - | -
MAR08867 | D-xylose [cytosol] <-> D-xylose [extracellular] | several | - | SLC2A3 | -
MAR07283 | [protein]-L-asparagine [cytosol] -> [protein]-L-asparagine [lysosome] | several | - | - | - Closed in the default model.
MAR07284 | [protein]-L-asparagine [lysosome] <-> [protein]-L-asparagine [endoplasmic reticulum] | several | - | - | -
MAR07430 | mannose [lysosome] -> mannose [cytosol] | several | - | - | -
MAR04973 | mannose [cytosol] <-> mannose [extracellular] | several | - | SLC2A3 or SLC2A1 or SLC2A2 | 12750891
MAR04975 | mannose [extracellular] + Na+ [extracellular] -> mannose [cytosol] + Na+ [cytosol] | several | - | SLC5A9 | - Closed in the default model.
MAR07470 | UDP-N-acetyl-D-galactosamine [cytosol] <-> UDP-N-acetyl-D-galactosamine [lysosome] | several | - | - | -
MAR07711 | AMP [cytosol] -> AMP [lysosome] | several | - | - | - Closed in the default model.
MAR07720 | CMP [cytosol] -> CMP [lysosome] | several | - | - | - Closed in the default model.
MAR07724 | dTMP [cytosol] -> dTMP [lysosome] | several | - | - | - Closed in the default model.
MAR07730 | CoA [cytosol] -> CoA [lysosome] | several | - | - | - Closed in the default model.
MAR07732 | dephospho-CoA [cytosol] -> dephospho-CoA [lysosome] | several | - | - | - Closed in the default model.
MAR07762 | H2O2 [cytosol] <-> H2O2 [lysosome] | several | - | - | -
MAR07799 | ATP [cytosol] + 3 H+ [cytosol] + H2O [cytosol] -> ADP [cytosol] + 4 H+ [lysosome] + Pi [cytosol] | several | - | ATP6V0A1 or ATP6V1H or ATP6AP1 or ATP6V0A4 or TCIRG1 or ATP6V0B or ATP6V0D2 or ATP6V0D1 or ATP6V0A2 or ATP6V0C | - Closed in the default model.
MAR07907 | de-Fuc form of PA6 [extracellular] -> de-Fuc form of PA6 [lysosome] | several | - | - | - Closed in the default model.
MAR07927 | 10-formyl-THF [cytosol] <-> 10-formyl-THF [lysosome] | several | - | - | -
MAR08118 | pentaglutamyl-folate(DHF) [cytosol] -> pentaglutamyl-folate(DHF) [lysosome] | several | - | - | - Closed in the default model.
MAR08131 | dihydrofolate [cytosol] <-> dihydrofolate [lysosome] | several | - | - | -
MAR08196 | beta-GalNAc-globoside [cytosol] -> beta-GalNAc-globoside [lysosome] | several | - | - | - Closed in the default model.
MAR08200 | alpha-GalNAc-globoside [cytosol] -> alpha-GalNAc-globoside [lysosome] | several | - | - | - Closed in the default model.
MAR08203 | globoside [cytosol] <-> globoside [lysosome] | several | - | - | -
MAR08208 | sulfatide galactocerebroside [cytosol] -> sulfatide galactocerebroside [lysosome] | several | - | - | - Closed in the default model.
MAR08216 | digalactosylceramide [cytosol] -> digalactosylceramide [lysosome] | several | - | - | - Closed in the default model.
MAR08370 | N-acetylgalactosamine [lysosome] -> N-acetylgalactosamine [cytosol] | several | - | - | -
MAR08193 | N-acetylgalactosamine [cytosol] -> N-acetylgalactosamine [Golgi apparatus] | several | - | - | - Closed in the default model.
N-Acetylgalactosamine Export | N-acetylgalactosamine [cytosol] -> N-acetylgalactosamine [extracellular] | several | - | - | 25901891
MAR08588 | maltose [cytosol] -> maltose [lysosome] | several | - | - | - Closed in the default model.
MAR08590 | maltotriose [cytosol] -> maltotriose [lysosome] | several | - | - | - Closed in the default model.
MAR08753 | methanol [cytosol] -> methanol [lysosome] | several | - | - | - Closed in the default model.
MAR08765 | galactose [lysosome] -> galactose [cytosol] | several | - | - | -
MAR04858 | galactose [cytosol] -> galactose [extracellular] | several | - | SLC2A3 or SLC2A1 or SLC2A8 or SLC2A2 or SLC2A10 | 11780753, 11882499, 12750891, 16669350, 1701966, 3399500 Closed in the default model.
MAR08876 | galactose [extracellular] + Na+ [extracellular] -> galactose [cytosol] + Na+ [cytosol] | several | - | SLC5A9 | - Closed in the default model.
D-Galactose Transport via Proton Symport | galactose [extracellular] + 2 H+ [extracellular] <-> galactose [cytosol] + 2 H+ [cytosol] | several | 2.4.1.92 | SLC5A1 | 11024018, 11034615, 12748858, 2490366, 8063771
MAR08877 | galactose [extracellular] + 2 Na+ [extracellular] -> galactose [cytosol] + 2 Na+ [cytosol] | several | - | SLC5A1 | - Closed in the default model.
Transport of D-Galactose from Extracellular Space to Cytosol of Mucosal Cells in Small Intestine | ATP [cytosol] + galactose [extracellular] + H2O [cytosol] + 2 Na+ [extracellular] -> ADP [cytosol] + galactose [cytosol] + H+ [cytosol] + 2 Na+ [cytosol] + Pi [cytosol] | several | - | SLC5A1 | 20522896, 14642859 Closed in the default model.
MAR08858 | UDP [cytosol] <-> UDP [lysosome] | several | - | - | -
MAR08875 | 6-deoxy-L-galactose [lysosome] -> 6-deoxy-L-galactose [cytosol] | several | - | - | -
MAR08885 | glucose [lysosome] -> glucose [cytosol] | several | - | - | -
MAR05029 | glucose [cytosol] <-> glucose [extracellular] | several | - | SLC2A3 or SLC2A9 or SLC2A1 or SLC2A11 or SLC2A8 or SLC5A2 or SLC2A5 or SLC2A12 or SLC2A6 or SLC2A2 or SLC2A14 or SLC2A4 or SLC2A7 or SLC2A10 | 11780753, 11780754, 11882499, 16314530, 16669350, 9770484
MAR05450 | glucose [extracellular] + Na+ [extracellular] -> glucose [cytosol] + Na+ [cytosol] | several | - | SLC5A9 or SLC5A2 or SLC5A12 or SLC5A10 or SLC5A11 | 12748858 Closed in the default model.
MAR07675 | glucose [cytosol] <-> glucose [Golgi apparatus] | several | - | SLC2A1 | -
MAR05027 | glucose [cytosol] <-> glucose [endoplasmic reticulum] | several | - | SLC2A1 | 11780753, 11780754, 11882499, 16314530, 16669350, 9770484
Glucose Transport via Membrane Vesicle | glucose [endoplasmic reticulum] -> glucose [extracellular] | several | 3.2.1.31 | - | 11882499 Closed in the default model.
MAR08884 | glucose [extracellular] + 2 Na+ [extracellular] -> glucose [cytosol] + 2 Na+ [cytosol] | several | - | SLC5A1 | - Closed in the default model.
Transport of D-Glucose  via Proton Symport | glucose [extracellular] + 2 H+ [extracellular] -> glucose [cytosol] + 2 H+ [cytosol] | several | 3.2.1.50 | SLC5A1 | 11024018, 11034615, 12748858, 2490366, 8063771 Closed in the default model.
Transport of D-Glucose from Extracellular Space to Cytosol of Mucosal Cells in Small Intestine | ATP [cytosol] + glucose [extracellular] + H2O [cytosol] + 2 Na+ [extracellular] -> ADP [cytosol] + glucose [cytosol] + H+ [cytosol] + 2 Na+ [cytosol] + Pi [cytosol] | several | - | SLC5A1 | 20522896, 14642859 Closed in the default model.
MAR08908 | H+ [cytosol] + L-iduronic acid [cytosol] <-> H+ [lysosome] + L-iduronic acid [lysosome] | several | - | SLC17A5 | -
MAR09672 | fatty acid pool [lysosome] -> fatty acid pool [cytosol] | several | - | - | -
MAR08720 | fatty acid pool [cytosol] -> fatty acid pool [extracellular] | several | - | - | - Closed in the default model.
fatty acid pool transport (Cytosol to Peroxisome) | fatty acid pool [cytosol] <-> fatty acid pool [peroxisome] | several | - | - | -
MAR00612 | CDP-diacylglycerol-LD-PI pool [lysosome] -> CDP-diacylglycerol-LD-PI pool [endoplasmic reticulum] | several | - | - | -
MAR04961 | N-acetylglucosamine [lysosome] -> N-acetylglucosamine [endoplasmic reticulum] | several | - | - | 3988731, 6706970, 7050120 Closed in the default model.
MAR05250 | PI pool [lysosome] -> PI pool [endoplasmic reticulum] | several | - | - | -
MAR00467 | PI pool [cytosol] <-> PI pool [endoplasmic reticulum] | several | - | - | -
MAR05251 | PC-LD pool [lysosome] -> PC-LD pool [endoplasmic reticulum] | several | - | - | -
MAR00461 | PC-LD pool [cytosol] <-> PC-LD pool [endoplasmic reticulum] | several | - | PCTP | -
MAR05252 | PE-LD pool [lysosome] -> PE-LD pool [endoplasmic reticulum] | several | - | - | -
Transport of Lysophosphatidylethanolamine | 2 PE-LD pool [cytosol] <-> 2 PE-LD pool [endoplasmic reticulum] | several | - | FABP1 | 9555061, 18511927, 9054409, 9082452, 19019918
MAR05253 | PS-LD pool [lysosome] -> PS-LD pool [endoplasmic reticulum] | several | - | - | -
MAR00466 | PS-LD pool [cytosol] <-> PS-LD pool [endoplasmic reticulum] | several | - | - | -
MAR05255 | 2-lysolecithin pool [lysosome] -> 2-lysolecithin pool [endoplasmic reticulum] | several | - | - | -
MAR00462 | 2-lysolecithin pool [cytosol] <-> 2-lysolecithin pool [endoplasmic reticulum] | several | - | - | -
MAR09738 | (10Z)-heptadecenoic acid [lysosome] -> (10Z)-heptadecenoic acid [cytosol] | several | - | - | -
MAR09739 | (11Z,14Z)-eicosadienoic acid [lysosome] -> (11Z,14Z)-eicosadienoic acid [cytosol] | several | - | - | -
MAR09740 | (11Z,14Z,17Z)-eicosatrienoic acid [lysosome] -> (11Z,14Z,17Z)-eicosatrienoic acid [cytosol] | several | - | - | -
MAR09741 | (13Z)-eicosenoic acid [lysosome] -> (13Z)-eicosenoic acid [cytosol] | several | - | - | -
MAR09742 | (13Z)-octadecenoic acid [lysosome] -> (13Z)-octadecenoic acid [cytosol] | several | - | - | -
MAR09743 | (13Z,16Z)-docosadienoic acid [lysosome] -> (13Z,16Z)-docosadienoic acid [cytosol] | several | - | - | -
MAR09744 | (4Z,7Z,10Z,13Z,16Z)-DPA [lysosome] -> (4Z,7Z,10Z,13Z,16Z)-DPA [cytosol] | several | - | - | -
MAR09745 | (6Z,9Z)-octadecadienoic acid [lysosome] -> (6Z,9Z)-octadecadienoic acid [cytosol] | several | - | - | -
MAR09746 | (6Z,9Z,12Z,15Z,18Z)-TPA [lysosome] -> (6Z,9Z,12Z,15Z,18Z)-TPA [cytosol] | several | - | - | -
MAR09747 | (6Z,9Z,12Z,15Z,18Z,21Z)-THA [lysosome] -> (6Z,9Z,12Z,15Z,18Z,21Z)-THA [cytosol] | several | - | - | -
MAR09748 | (7Z)-octadecenoic acid [lysosome] -> (7Z)-octadecenoic acid [cytosol] | several | - | - | -
MAR09749 | (7Z)-tetradecenoic acid [lysosome] -> (7Z)-tetradecenoic acid [cytosol] | several | - | - | -
MAR09750 | (9E)-tetradecenoic acid [lysosome] -> (9E)-tetradecenoic acid [cytosol] | several | - | - | -
MAR09751 | (9Z,12Z,15Z,18Z)-TTA [lysosome] -> (9Z,12Z,15Z,18Z)-TTA [cytosol] | several | - | - | -
MAR09752 | (9Z,12Z,15Z,18Z,21Z)-TPA [lysosome] -> (9Z,12Z,15Z,18Z,21Z)-TPA [cytosol] | several | - | - | -
MAR09753 | 10,13,16,19-docosatetraenoic acid [lysosome] -> 10,13,16,19-docosatetraenoic acid [cytosol] | several | - | - | -
MAR09754 | 10,13,16-docosatriynoic acid [lysosome] -> 10,13,16-docosatriynoic acid [cytosol] | several | - | - | -
MAR09755 | 12,15,18,21-tetracosatetraenoic acid [lysosome] -> 12,15,18,21-tetracosatetraenoic acid [cytosol] | several | - | - | -
MAR09756 | 13,16,19-docosatrienoic acid [lysosome] -> 13,16,19-docosatrienoic acid [cytosol] | several | - | - | -
MAR09757 | 7-palmitoleic acid [lysosome] -> 7-palmitoleic acid [cytosol] | several | - | - | -
MAR09758 | 8,11-eicosadienoic acid [lysosome] -> 8,11-eicosadienoic acid [cytosol] | several | - | - | -
MAR09759 | 9-eicosenoic acid [lysosome] -> 9-eicosenoic acid [cytosol] | several | - | - | -
MAR09760 | 9-heptadecylenic acid [lysosome] -> 9-heptadecylenic acid [cytosol] | several | - | - | -
MAR09761 | adrenic acid [lysosome] -> adrenic acid [cytosol] | several | - | - | -
MAR09762 | arachidonate [lysosome] -> arachidonate [cytosol] | several | - | - | - Closed in the default model.
MAR09763 | behenic acid [lysosome] -> behenic acid [cytosol] | several | - | - | -
MAR09764 | cerotic acid [lysosome] -> cerotic acid [cytosol] | several | - | - | -
MAR09765 | cis-cetoleic acid [lysosome] -> cis-cetoleic acid [cytosol] | several | - | - | -
MAR09766 | cis-erucic acid [lysosome] -> cis-erucic acid [cytosol] | several | - | - | -
MAR09767 | cis-gondoic acid [lysosome] -> cis-gondoic acid [cytosol] | several | - | - | -
MAR09768 | cis-vaccenic acid [lysosome] -> cis-vaccenic acid [cytosol] | several | - | - | -
MAR09769 | DHA [lysosome] -> DHA [cytosol] | several | - | - | -
MAR09770 | dihomo-gamma-linolenate [lysosome] -> dihomo-gamma-linolenate [cytosol] | several | - | - | - Closed in the default model.
MAR09771 | DPA [lysosome] -> DPA [cytosol] | several | - | - | -
MAR09772 | eicosanoate [lysosome] -> eicosanoate [cytosol] | several | - | - | -
MAR09773 | elaidate [lysosome] -> elaidate [cytosol] | several | - | - | -
MAR09774 | EPA [lysosome] -> EPA [cytosol] | several | - | - | -
MAR09775 | gamma-linolenate [lysosome] -> gamma-linolenate [cytosol] | several | - | - | -
MAR09776 | henicosanoic acid [lysosome] -> henicosanoic acid [cytosol] | several | - | - | -
MAR09777 | lauric acid [lysosome] -> lauric acid [cytosol] | several | - | - | -
MAR09778 | lignocerate [lysosome] -> lignocerate [cytosol] | several | - | - | -
MAR09779 | linoleate [lysosome] -> linoleate [cytosol] | several | - | - | -
MAR09780 | linolenate [lysosome] -> linolenate [cytosol] | several | - | - | - Closed in the default model.
MAR09781 | margaric acid [lysosome] -> margaric acid [cytosol] | several | - | - | -
MAR09782 | mead acid [lysosome] -> mead acid [cytosol] | several | - | - | -
MAR09783 | myristic acid [lysosome] -> myristic acid [cytosol] | several | - | - | -
MAR09784 | nervonic acid [lysosome] -> nervonic acid [cytosol] | several | - | - | -
MAR00339 | ATP [cytosol] + H2O [cytosol] + nervonic acid [cytosol] -> ADP [cytosol] + H+ [cytosol] + nervonic acid [extracellular] + Pi [cytosol] | several | - | ABCA1 | - Closed in the default model.
MAR00336 | nervonic acid [extracellular] -> nervonic acid [cytosol] | several | - | SLC27A6 or FABP3 or SLC27A1 or CD36 or SLC27A3 or FABP2 or FABP1 or FABP7 or FABP5 or SLC27A4 or FABP6 or FABP4 or FABP12 or FABP9 | -
MAR08947 | Na+ [extracellular] + nervonic acid [extracellular] -> Na+ [cytosol] + nervonic acid [cytosol] | several | 6.2.1.- | SLC27A6 or SLC27A1 or SLC27A3 or SLC27A4 | - Closed in the default model.
Transport of 15-Tetracosenoate, Diffusion | ATP [cytosol] + H2O [cytosol] + nervonic acid [extracellular] -> ADP [cytosol] + H+ [cytosol] + nervonic acid [cytosol] + Pi [cytosol] | several | - | SLC27A5 or SLC27A6 or SLC27A1 or SLC27A2 or SLC27A3 or SLC27A4 | 16868315, 17901542, 16357361, 17495600 Closed in the default model.
MAR09785 | nonadecylic acid [lysosome] -> nonadecylic acid [cytosol] | several | - | - | -
MAR00281 | ATP [cytosol] + H2O [cytosol] + nonadecylic acid [cytosol] -> ADP [cytosol] + H+ [cytosol] + nonadecylic acid [extracellular] + Pi [cytosol] | several | - | ABCA1 | - Closed in the default model.
MAR00278 | nonadecylic acid [extracellular] -> nonadecylic acid [cytosol] | several | - | SLC27A6 or FABP3 or SLC27A1 or CD36 or SLC27A3 or FABP2 or FABP1 or FABP7 or FABP5 or SLC27A4 or FABP6 or FABP4 or FABP12 or FABP9 | -
MAR09786 | oleate [lysosome] -> oleate [cytosol] | several | - | - | -
MAR00265 | ATP [cytosol] + H2O [cytosol] + oleate [cytosol] -> ADP [cytosol] + H+ [cytosol] + oleate [extracellular] + Pi [cytosol] | several | - | ABCA1 | 16858612 Closed in the default model.
MAR00262 | oleate [extracellular] -> oleate [cytosol] | several | - | SLC27A6 or FABP3 or SLC27A1 or CD36 or SLC27A3 or FABP2 or FABP1 or FABP7 or FABP5 or SLC27A4 or FABP6 or FABP4 or FABP12 or FABP9 | 12883891, 12856180, 11023036, 1554704, 18021224, 4553030, 793184, 8725559, 8781017, 12739169 Closed in the default model.
Transport of Octadecenoyl Coeznyme A into the Enterocytes | 2 oleate [cytosol] -> 2 oleate [endoplasmic reticulum] | several | - | FABP1 | 9555061, 18511927, 9054409, 9082452, 19019918 Closed in the default model.
MAR08940 | Na+ [extracellular] + oleate [extracellular] -> Na+ [cytosol] + oleate [cytosol] | several | 6.2.1.- | SLC27A6 or SLC27A1 or SLC27A3 or SLC27A4 | - Closed in the default model.
Uptake of Octadecenoate | ATP [cytosol] + CoA [cytosol] + oleate [extracellular] -> AMP [cytosol] + oleoyl-CoA [cytosol] + PPi [cytosol] | several | - | SLC27A4 | 10518211, 20086080, 12856180, 26635907
Fatty Acid Intracellular Transport | oleoyl-CoA [cytosol] <-> oleoyl-CoA [peroxisome] | several | - | - | -
Postulated Transport Reaction | oleoyl-CoA [cytosol] -> oleoyl-CoA [mitochondria] | several | 2.3.1.86 | - | - Closed in the default model.
MAR09787 | omega-3-arachidonic acid [lysosome] -> omega-3-arachidonic acid [cytosol] | several | - | - | -
MAR00359 | ATP [cytosol] + H2O [cytosol] + omega-3-arachidonic acid [cytosol] -> ADP [cytosol] + H+ [cytosol] + omega-3-arachidonic acid [extracellular] + Pi [cytosol] | several | - | ABCA1 | - Closed in the default model.
MAR00356 | omega-3-arachidonic acid [extracellular] -> omega-3-arachidonic acid [cytosol] | several | - | SLC27A6 or FABP3 or SLC27A1 or CD36 or SLC27A3 or FABP2 or FABP1 or FABP7 or FABP5 or SLC27A4 or FABP6 or FABP4 or FABP12 or FABP9 | -
MAR09788 | palmitate [lysosome] -> palmitate [cytosol] | several | - | - | -
MAR09789 | palmitolate [lysosome] -> palmitolate [cytosol] | several | - | - | -
MAR09790 | pentadecylic acid [lysosome] -> pentadecylic acid [cytosol] | several | - | - | -
MAR00215 | ATP [cytosol] + H2O [cytosol] + pentadecylic acid [cytosol] -> ADP [cytosol] + H+ [cytosol] + pentadecylic acid [extracellular] + Pi [cytosol] | several | - | ABCA1 | - Closed in the default model.
MAR00212 | pentadecylic acid [extracellular] -> pentadecylic acid [cytosol] | several | - | SLC27A6 or FABP3 or SLC27A1 or CD36 or SLC27A3 or FABP2 or FABP1 or FABP7 or FABP5 or SLC27A4 or FABP6 or FABP4 or FABP12 or FABP9 | -
MAR09791 | physeteric acid [lysosome] -> physeteric acid [cytosol] | several | - | - | -
MAR00211 | ATP [cytosol] + H2O [cytosol] + physeteric acid [cytosol] -> ADP [cytosol] + H+ [cytosol] + physeteric acid [extracellular] + Pi [cytosol] | several | - | ABCA1 | -
MAR00208 | physeteric acid [extracellular] -> physeteric acid [cytosol] | several | - | SLC27A6 or FABP3 or SLC27A1 or CD36 or SLC27A3 or FABP2 or FABP1 or FABP7 or FABP5 or SLC27A4 or FABP6 or FABP4 or FABP12 or FABP9 | - Closed in the default model.
MAR09792 | stearate [lysosome] -> stearate [cytosol] | several | - | - | -
MAR00253 | ATP [cytosol] + H2O [cytosol] + stearate [cytosol] -> ADP [cytosol] + H+ [cytosol] + Pi [cytosol] + stearate [extracellular] | several | - | ABCA1 | 16858612
MAR00248 | stearate [extracellular] -> stearate [cytosol] | several | - | SLC27A6 or FABP3 or SLC27A1 or CD36 or SLC27A3 or FABP2 or FABP1 or FABP7 or FABP5 or SLC27A4 or FABP6 or FABP4 or FABP12 or FABP9 | 12883891, 12856180, 11023036, 1554704, 18021224, 4553030, 793184, 8725559, 8781017, 12739169 Closed in the default model.
MAR08941 | Na+ [extracellular] + stearate [extracellular] -> Na+ [cytosol] + stearate [cytosol] | several | 6.2.1.- | SLC27A6 or SLC27A1 or SLC27A3 or SLC27A4 | - Closed in the default model.
Uptake of Octadecanoate (N-C18:0) | ATP [cytosol] + CoA [cytosol] + stearate [extracellular] -> AMP [cytosol] + PPi [cytosol] + stearoyl-CoA [cytosol] | several | - | - | 10518211, 20086080, 12856180, 26635907 Closed in the default model.
Fatty Acid Intracellular Transport | stearoyl-CoA [cytosol] -> stearoyl-CoA [peroxisome] | several | 2.4.99.7 | - | - Closed in the default model.
Transport of Stearoyl Coenzyme A from Cytosol to Peroxisomes | ATP [cytosol] + H2O [cytosol] + stearoyl-CoA [cytosol] -> ADP [cytosol] + H+ [cytosol] + Pi [cytosol] + stearoyl-CoA [peroxisome] | several | - | ABCD1 | - Closed in the default model.
MAR09793 | stearidonic acid [lysosome] -> stearidonic acid [cytosol] | several | - | SLC27A5 | -
MAR00355 | ATP [cytosol] + H2O [cytosol] + stearidonic acid [cytosol] -> ADP [cytosol] + H+ [cytosol] + Pi [cytosol] + stearidonic acid [extracellular] | several | - | ABCA1 | - Closed in the default model.
MAR00352 | stearidonic acid [extracellular] -> stearidonic acid [cytosol] | several | - | SLC27A6 or FABP3 or SLC27A1 or CD36 or SLC27A3 or FABP2 or FABP1 or FABP7 or FABP5 or SLC27A4 or FABP6 or FABP4 or FABP12 or FABP9 | -
MAR09794 | tricosanoic acid [lysosome] -> tricosanoic acid [cytosol] | several | - | - | -
MAR00329 | ATP [cytosol] + H2O [cytosol] + tricosanoic acid [cytosol] -> ADP [cytosol] + H+ [cytosol] + Pi [cytosol] + tricosanoic acid [extracellular] | several | - | ABCA1 | -
MAR00326 | tricosanoic acid [extracellular] -> tricosanoic acid [cytosol] | several | - | SLC27A6 or FABP3 or SLC27A1 or CD36 or SLC27A3 or FABP2 or FABP1 or FABP7 or FABP5 or SLC27A4 or FABP6 or FABP4 or FABP12 or FABP9 | - Closed in the default model.
MAR09795 | tridecylic acid [lysosome] -> tridecylic acid [cytosol] | several | - | - | -
MAR00194 | ATP [cytosol] + H2O [cytosol] + tridecylic acid [cytosol] -> ADP [cytosol] + H+ [cytosol] + Pi [cytosol] + tridecylic acid [extracellular] | several | - | ABCA1 | - Closed in the default model.
MAR00191 | tridecylic acid [extracellular] -> tridecylic acid [cytosol] | several | - | SLC27A6 or FABP3 or SLC27A1 or CD36 or SLC27A3 or FABP2 or FABP1 or FABP7 or FABP5 or SLC27A4 or FABP6 or FABP4 or FABP12 or FABP9 | -
MAR09796 | ximenic acid [lysosome] -> ximenic acid [cytosol] | several | - | - | -
MAR00347 | ATP [cytosol] + H2O [cytosol] + ximenic acid [cytosol] -> ADP [cytosol] + H+ [cytosol] + Pi [cytosol] + ximenic acid [extracellular] | several | - | ABCA1 | - Closed in the default model.
MAR00344 | ximenic acid [extracellular] -> ximenic acid [cytosol] | several | - | SLC27A6 or FABP3 or SLC27A1 or CD36 or SLC27A3 or FABP2 or FABP1 or FABP7 or FABP5 or SLC27A4 or FABP6 or FABP4 or FABP12 or FABP9 | -
MAR00731 | ceramide pool [cytosol] -> ceramide pool [Golgi apparatus] | several | - | CERT1 | -
MAR00732 | CoA [cytosol] -> CoA [Golgi apparatus] | several | - | - | - Closed in the default model.
MAR00918 | UDP-galactose [cytosol] + UMP [Golgi apparatus] <-> UDP-galactose [Golgi apparatus] + UMP [cytosol] | several | - | SLC35A3 or SLC35D2 or SLC35B4 or SLC35D2-HSD17B3 | -
MAR07715 | UMP [cytosol] -> UMP [lysosome] | several | - | - | - Closed in the default model.
MAR07204 | UDP-glucuronate [cytosol] + UMP [Golgi apparatus] <-> UDP-glucuronate [Golgi apparatus] + UMP [cytosol] | several | - | - | -
MAR07433 | UDP-N-acetyl-D-galactosamine [cytosol] + UMP [Golgi apparatus] <-> UDP-N-acetyl-D-galactosamine [Golgi apparatus] + UMP [cytosol] | several | - | SLC35A2 | -
MAR07434 | UDP-N-acetylglucosamine [cytosol] + UMP [Golgi apparatus] <-> UDP-N-acetylglucosamine [Golgi apparatus] + UMP [cytosol] | several | - | SLC35D2 or SLC35D2-HSD17B3 | -
MAR04879 | UDP-glucose [cytosol] + UMP [endoplasmic reticulum] <-> UDP-glucose [endoplasmic reticulum] + UMP [cytosol] | several | - | - | 9759482
MAR04880 | UDP-glucuronate [cytosol] + UMP [endoplasmic reticulum] <-> UDP-glucuronate [endoplasmic reticulum] + UMP [cytosol] | several | - | SLC35D1 | 9759482
MAR08859 | UMP [cytosol] -> UMP [endoplasmic reticulum] | several | - | - | - Closed in the default model.
MAR04881 | UDP-N-acetylglucosamine [cytosol] + UMP [endoplasmic reticulum] -> UDP-N-acetylglucosamine [endoplasmic reticulum] + UMP [cytosol] | several | - | SLC35D2 or SLC35D2-HSD17B3 | 12759756, 17466261, 9759482 Closed in the default model.
MAR06385 | UDP-galactose [cytosol] + UMP [endoplasmic reticulum] -> UDP-galactose [endoplasmic reticulum] + UMP [cytosol] | several | - | SLC35A2 | 12759756
MAR04892 | H2O [cytosol] <-> H2O [Golgi apparatus] | several | - | - | -
MAR04955 | disialyl-T antigen [Golgi apparatus] -> disialyl-T antigen [cytosol] | several | - | - | - Closed in the default model.
MAR07173 | disialyl-T antigen [cytosol] -> disialyl-T antigen [extracellular] | several | - | - | - Closed in the default model.
MAR07201 | Xyl-L-Ser-[protein] [endoplasmic reticulum] -> Xyl-L-Ser-[protein] [Golgi apparatus] | several | - | - | -
MAR07431 | [protein]-L-serine [cytosol] -> [protein]-L-serine [Golgi apparatus] | several | - | - | - Closed in the default model.
MAR07437 | sialyl-Tn antigen [Golgi apparatus] -> sialyl-Tn antigen [cytosol] | several | - | - | - Closed in the default model.
MAR07184 | sialyl-Tn antigen [cytosol] -> sialyl-Tn antigen [extracellular] | several | - | - | - Closed in the default model.
MAR07693 | CMP [Golgi apparatus] + CMP-N-acetylneuraminate [cytosol] <-> CMP [cytosol] + CMP-N-acetylneuraminate [Golgi apparatus] | several | - | SLC35A1 | -
MAR07740 | PAPS [cytosol] <-> PAPS [Golgi apparatus] | several | - | SLC35B2 | -
MAR07743 | GDP [cytosol] + H+ [cytosol] -> GDP [Golgi apparatus] + H+ [Golgi apparatus] | several | - | KPNA6 or XPO7 or XPO6 | - Closed in the default model.
MAR07793 | H+ [cytosol] <-> H+ [Golgi apparatus] | several | - | - | -
MAR08084 | cGMP [cytosol] -> cGMP [Golgi apparatus] | several | - | - | - Closed in the default model.
MAR08086 | cAMP [cytosol] -> cAMP [Golgi apparatus] | several | - | - | - Closed in the default model.
MAR08153 | gal-glcnac-gal-globoside [cytosol] -> gal-glcnac-gal-globoside [Golgi apparatus] | several | - | - | - Closed in the default model.
MAR08157 | sialyl(1,3)-sialyl(2,6)-galactosylgloboside [cytosol] -> sialyl(1,3)-sialyl(2,6)-galactosylgloboside [Golgi apparatus] | several | - | - | - Closed in the default model.
MAR08160 | sialyl(2,3)-sialyl(2,6)-galactosylgloboside [cytosol] -> sialyl(2,3)-sialyl(2,6)-galactosylgloboside [Golgi apparatus] | several | - | - | - Closed in the default model.
MAR08163 | disialylgalactosylgloboside [cytosol] <-> disialylgalactosylgloboside [Golgi apparatus] | several | - | - | -
MAR08195 | beta-GalNAc-globoside [cytosol] -> beta-GalNAc-globoside [Golgi apparatus] | several | - | - | - Closed in the default model.
MAR08199 | alpha-GalNAc-globoside [cytosol] -> alpha-GalNAc-globoside [Golgi apparatus] | several | - | - | - Closed in the default model.
MAR08205 | D-galactosyl-N-acylsphingosine [cytosol] -> D-galactosyl-N-acylsphingosine [Golgi apparatus] | several | - | - | - Closed in the default model.
MAR08207 | sulfatide galactocerebroside [cytosol] -> sulfatide galactocerebroside [Golgi apparatus] | several | - | - | - Closed in the default model.
MAR08213 | digalactosylceramidesulfate [cytosol] -> digalactosylceramidesulfate [Golgi apparatus] | several | - | - | - Closed in the default model.
MAR08215 | digalactosylceramide [cytosol] -> digalactosylceramide [Golgi apparatus] | several | - | - | - Closed in the default model.
MAR08222 | fucosyl-galactosylgloboside [cytosol] -> fucosyl-galactosylgloboside [Golgi apparatus] | several | - | - | - Closed in the default model.
MAR08230 | 9-O-acetylated-GD3 [cytosol] -> 9-O-acetylated-GD3 [Golgi apparatus] | several | - | - | - Closed in the default model.
MAR08232 | 9-O-acetylated-GT3 [cytosol] -> 9-O-acetylated-GT3 [Golgi apparatus] | several | - | - | - Closed in the default model.
MAR08241 | SM pool [cytosol] <-> SM pool [Golgi apparatus] | several | - | - | -
Vesicle Transport of Sphingomyelin from Golgi to Extracellular | SM pool [Golgi apparatus] -> SM pool [extracellular] | several | - | - | - Closed in the default model.
Endocytosis of Sphingomyelin | ATP [lysosome] + H2O [lysosome] + SM pool [extracellular] -> ADP [lysosome] + H+ [lysosome] + Pi [lysosome] + SM pool [lysosome] | several | - | - | - Closed in the default model.
MAR08252 | galgalgalthcrm heparan sulfate [cytosol] -> galgalgalthcrm heparan sulfate [Golgi apparatus] | several | - | - | - Closed in the default model.
MAR08265 | fucacgalfucgalacglcgalgluside heparan sulfate [cytosol] -> fucacgalfucgalacglcgalgluside heparan sulfate [Golgi apparatus] | several | - | - | - Closed in the default model.
MAR08269 | fucgalfucgalacglcgalgluside heparan sulfate [cytosol] -> fucgalfucgalacglcgalgluside heparan sulfate [Golgi apparatus] | several | - | - | - Closed in the default model.
MAR08272 | glycolipid [cytosol] -> glycolipid [Golgi apparatus] | several | - | - | - Closed in the default model.
MAR08282 | galfuc12gal14acglcgalgluside heparan sulfate [cytosol] -> galfuc12gal14acglcgalgluside heparan sulfate [Golgi apparatus] | several | - | - | - Closed in the default model.
MAR08289 | type III A glycolipid [cytosol] -> type III A glycolipid [Golgi apparatus] | several | - | - | - Closed in the default model.
MAR08296 | type IIIAb [cytosol] -> type IIIAb [Golgi apparatus] | several | - | - | - Closed in the default model.
MAR08299 | galfucgalacglcgal14acglcgalgluside heparan sulfate [cytosol] -> galfucgalacglcgal14acglcgalgluside heparan sulfate [Golgi apparatus] | several | - | - | - Closed in the default model.
Blood Group Intracellular Transport | galfucgalacglcgal14acglcgalgluside heparan sulfate [Golgi apparatus] -> G00083 [cytosol] | several | 3.2.1.23 | - | - Closed in the default model.
MAR09646 | G00083 [cytosol] -> G00083 [extracellular] | several | - | - | - Closed in the default model.
MAR08303 | galgalfucfucgalacglcgalacglcgal14acglcgalgluside heparan sulfate [cytosol] -> galgalfucfucgalacglcgalacglcgal14acglcgalgluside heparan sulfate [Golgi apparatus] | several | - | - | - Closed in the default model.

Subsystem: Transport reactions